# Steroid degradation - Streptomyces hygroscopicus subsp. jinggangensis 5008
KEGG pathway shy00984
Organism: Streptomyces hygroscopicus subsp. jinggangensis 5008 (Prokaryotes > Bacteria > Actinomycetota > Streptomyces)
Projected from a reference pathway through KEGG orthologs, so not all of it need apply to this organism.
Class: Metabolism > Xenobiotics biodegradation and metabolism

## Reactions
* Cholesterol => Cholest-4-en-3-one. Cholesterol + Oxygen <=> Cholest-4-en-3-one + Hydrogen peroxide (R01459, EC 1.1.3.6). Catalysed by cholesterol oxidase: SHJG_5880.
* 3-Hydroxy-9,10-secoandrosta-1,3,5(10)-triene-9,17-dione => 3,4-Dihydroxy-9,10-secoandrosta-1,3,5(10)-triene-9,17-dione. 3-Hydroxy-9,10-secoandrosta-1,3,5(10)-triene-9,17-dione + Reduced FMN + Oxygen <=> 3,4-Dihydroxy-9,10-secoandrosta-1,3,5(10)-triene-9,17-dione + FMN + H2O (R09819, EC 1.14.14.12). Catalysed by 3-hydroxy-9,10-secoandrosta-1,3,5(10)-triene-9,17-dione monooxygenase: SHJG_0396; 3-hydroxy-9,10-secoandrosta-1,3,5(10)-triene-9,17-dione monooxygenase reductase component: SHJG_3986.
